Cardiolipin Biosynthesis CL(11:0/a-17:0/18:0/i-20:0) (SMP0186413)

Organism: Homo sapiens
Category: Metabolite Pathway / Metabolic

Summary:
Cardiolipin (CL) is an important component of the inner mitochondrial membrane where it constitutes about 20% of the total lipid composition. It is essential for the optimal function of numerous enzymes that are involved in mitochondrial energy metabolism (Wikipedia). Cardiolipin biosynthesis occurs mainly in the mitochondria, but there also exists an alternative synthesis route for CDP-diacylglycerol that takes place in the endoplasmic reticulum. This second route may supplement this pathway. All membrane-localized enzymes are coloured dark green in the image. First, dihydroxyacetone phosphate (or glycerone phosphate) from glycolysis is used by the cytosolic enzyme glycerol-3-phosphate dehydrogenase [NAD(+)] to synthesize sn-glycerol 3-phosphate. Second, the mitochondrial outer membrane enzyme glycerol-3-phosphate acyltransferase esterifies an acyl-group to the sn-1 position of sn-glycerol 3-phosphate to form 1-acyl-sn-glycerol 3-phosphate (lysophosphatidic acid or LPA). Third, the enzyme 1-acyl-sn-glycerol-3-phosphate acyltransferase converts LPA into phosphatidic acid (PA or 1,2-diacyl-sn-glycerol 3-phosphate) by esterifying an acyl-group to the sn-2 position of the glycerol backbone. PA is then transferred to the inner mitochondrial membrane to continue cardiolipin synthesis. Fourth, magnesium-dependent phosphatidate cytidylyltransferase catalyzes the conversion of PA into CDP-diacylglycerol. Fifth, CDP-diacylglycerol--glycerol-3-phosphate 3-phosphatidyltransferase synthesizes phosphatidylglycerophosphate (PGP). Sixth, phosphatidylglycerophosphatase and protein-tyrosine phosphatase dephosphorylates PGP to form phosphatidylglycerol (PG). Last, cardiolipin synthase catalyzes the synthesis of cardiolipin by transferring a phosphatidyl group from a second CDP-diacylglycerol to PG. It requires a divalent metal cation cofactor.

References:
PMID 16678169, PMID 21173190, PMID 22409430, PMID 18238778, PMID 16460752, PMID 24549054, PMID 7772607, PMID 14702039, PMID 17974005